Path2Models BMID000000142683: Lysine biosynthesis
Organism: Bifidobacterium asteroides (strain PRL2011)
15 reactions and 14 genes.
The model assigns no subsystems; reactions are grouped by the KEGG pathway of their KEGG reaction, so a group may be only a fragment of its pathway. Arrows are two-way because the pipeline did not curate directions.

1. ATP:L-aspartate 4-phosphotransferase (MNXR861_i), EC 2.7.2.4
   ATP + L-aspartate(1-) ⇌ 4-phosphonato-L-aspartic acid(2-) + ADP  (intracellular)
   Genes: BAST_1542 or BAST_1543

2. L-Aspartate-4-semialdehyde:NADP+ oxidoreductase (phosphorylating) (MNXR832_i), EC 1.2.1.11
   H(+) + 4-phosphonato-L-aspartic acid(2-) + NADPH ⇌ L-aspartate 4-semialdehyde + NADP(+) + phosphate  (intracellular)
   Genes: BAST_1541

3. L-Homoserine:NAD+ oxidoreductase (MNXR3044_i), EC 1.1.1.3
   H(+) + NADH(2-) + L-aspartate 4-semialdehyde ⇌ L-homoserine zwitterion + NAD(+)  (intracellular)
   Genes: BAST_1459

4. L-homoserine:NADP+ oxidoreductase (MNXR3045_i), EC 1.1.1.3
   H(+) + L-aspartate 4-semialdehyde + NADPH ⇌ L-homoserine zwitterion + NADP(+)  (intracellular)
   Genes: BAST_1459

5. 2,3,4,5-Tetrahydrodipicolinate:NADP+ oxidoreductase (MNXR1556_i), EC 1.3.1.26
   H(+) + NADPH + (S)-2,3-dihydrodipicolinate ⇌ (S)-2,3,4,5-tetrahydrodipicolinate(2-) + NADP(+)  (intracellular)
   Genes: BAST_0418

6. 2,3,4,5-Tetrahydrodipicolinate:NAD+ oxidoreductase (MNXR15595_i), EC 1.3.1.26
   H(+) + NADH(2-) + (S)-2,3-dihydrodipicolinate ⇌ (S)-2,3,4,5-tetrahydrodipicolinate(2-) + NAD(+)  (intracellular)
   Genes: BAST_0418

7. Succinyl-CoA:2,3,4,5-tetrahydropyridine-2,6-dicarboxylate N-succinyltransferase (MNXR5036_i), EC 2.3.1.117
   H2O + (S)-2,3,4,5-tetrahydrodipicolinate(2-) + succinyl-CoA(5-) ⇌ CoA + L-2-succinylamino-6-oxoheptanedioate(3-)  (intracellular)
   Genes: BAST_1213

8. L-aspartate-4-semialdehyde hydro-lyase [adding pyruvate and cyclizing; (2S,4S)-4-hydroxy-2,3,4,5-tetrahydrodipicolinate-forming] (MNXR61396_i), EC 4.3.3.-, 4.3.3.7
   pyruvate + L-aspartate 4-semialdehyde ⇌ H(+) + H2O + (4S)-4-hydroxy-2,3,4,5-tetrahydro-(2S)-dipicolinate  (intracellular)
   Genes: BAST_0419

9. UDP-N-acetylmuramoyl-L-alanyl-D-glutamyl-meso-2,6-diaminoheptanedioate:D-alanyl-D-alanine ligase(ADP-forming) (MNXR5251_i), EC 6.3.2.10, 6.3.2.15
   H(+) + UDP-N-acetylmuramoyl-L-alanyl-D-glutamyl-6-carboxy-L-lysyl-D-alanyl-D-alanine + ADP + phosphate ⇌ UDP-N-acetylmuramoyl-L-alanyl-D-gamma-glutamyl-meso-2,6-diaminoheptanedioate(4-) + ATP + D-alanyl-D-alanine  (intracellular)
   Genes: BAST_0534

10. UDP-N-acetylmuramoyl-L-alanyl-D-glutamate:(L)-meso-2,6-diaminoheptanedioate gamma-ligase (ADP-forming) (MNXR5186_i), EC 6.3.2.13
   H(+) + UDP-N-acetylmuramoyl-L-alanyl-D-gamma-glutamyl-meso-2,6-diaminoheptanedioate(4-) + ADP + phosphate ⇌ ATP + meso-2,6-diaminopimelic acid dizwitterion + UDP-N-acetylmuramoyl-L-alanyl-D-glutamate(4-)  (intracellular)
   Genes: BAST_0575

11. LL-2,6-Diaminoheptanedioate 2-epimerase (MNXR1432_i), EC 5.1.1.7
   (2S,6S)-2,6-diaminopimelic acid dizwitterion ⇌ meso-2,6-diaminopimelic acid dizwitterion  (intracellular)
   Genes: BAST_0480

12. meso-2,6-diaminoheptanedioate carboxy-lyase (L-lysine-forming) (MNXR1430_i), EC 4.1.1.20
   H(+) + meso-2,6-diaminopimelic acid dizwitterion ⇌ CO(2) + L-lysinium(1+)  (intracellular)
   Genes: BAST_1460

13. R04467 (MNXR36038_i), EC 2.6.1.-
   (S)-2-acetamido-6-oxopimelate(2-) + L-glutamate ⇌ N-acetyl-LL-2,6-diaminopimelate(1-) + 2-oxoglutarate  (intracellular)
   Genes: BAST_0910

14. N-Succinyl-LL-2,6-diaminoheptanedioate amidohydrolase (MNXR4792_i), EC 3.5.1.18
   succinate(2-) + (2S,6S)-2,6-diaminopimelic acid dizwitterion ⇌ N-(3-carboxylatopropionyl)-LL-2,6-diaminopimelate(2-) + H2O  (intracellular)
   Genes: BAST_1455

15. 2-Hydroxybutane-1,2,4-tricarboxylate hydro-lyase (MNXR3441_i), EC 4.2.1.114, 4.2.1.36, 4.2.1.79
   H2O + but-1-ene-1,2,4-tricarboxylate ⇌ (2R)-homocitrate  (intracellular)
   Genes: BAST_0613

Genes: BAST_1542, BAST_1543, BAST_1541, BAST_1459, BAST_0534, BAST_0419, BAST_0418, BAST_1213, BAST_0910, BAST_1455, BAST_0480, BAST_1460, BAST_0575, BAST_0613